One subsystem of EMBL GEMs Ureaplasma parvum serovar 3 str ATCC 27815, a genome-scale metabolic model of Ureaplasma parvum serovar 3 str ATCC 27815: 15 reactions and 7 genes.
The model file names no subsystems; reactions are grouped by the subsystem or pathway that their identifiers have in BiGG, VMH, KEGG or MetaCyc, so a group may be only a fragment of its pathway.

1. Alcohol dehydrogenase (glycerol), EC 1.1.1.72
   D-Glyceraldehyde + H+ + NADH <-> Glycerol + NAD+  (cytosol)

2. N-acetyl-D-mannosamine kinase, EC 2.7.1.60
   N-Acetyl-D-mannosamine + ATP -> N-Acetyl-D-mannosamine 6-phosphate + ADP + H+  (cytosol)
   Genes: WP_006688665.1

3. N-acetylmannosamine 6-phosphate epimerase, EC 5.1.3.9
   N-Acetyl-D-mannosamine 6-phosphate <-> N-Acetyl-D-glucosamine 6-phosphate  (cytosol)

4. Fructose-1-phosphate kinase, EC 2.7.1.56
   ATP + D-Fructose 1-phosphate -> ADP + D-Fructose 1,6-bisphosphate + H+  (cytosol)

5. Glycerol-3-phosphate dehydrogenase (NADP), EC 1.1.1.94
   Glycerol 3-phosphate + NADP+ <-> Dihydroxyacetone phosphate + H+ + NADPH  (cytosol)
   Genes: WP_006688719.1

6. Phosphomannomutase, EC 5.4.2.8
   D-Mannose 1-phosphate <-> D-Mannose 6-phosphate  (cytosol)
   Genes: WP_010891810.1

7. Mannose-6-phosphate isomerase, EC 5.3.1.8
   D-Mannose 6-phosphate <-> D-Fructose 6-phosphate  (cytosol)

8. Phosphopentomutase 2 (deoxyribose), EC 5.4.2.7
   2-Deoxy-D-ribose 1-phosphate <-> 2-Deoxy-D-ribose 5-phosphate  (cytosol)

9. Deoxyribose-phosphate aldolase, EC 4.1.2.4
   2-Deoxy-D-ribose 5-phosphate -> Acetaldehyde + Glyceraldehyde 3-phosphate  (cytosol)
   Genes: WP_006688583.1

10. Aldehyde dehydrogenase (acetaldehyde, NAD), EC 1.2.1.5
   Acetaldehyde + H2O + NAD+ -> Acetate + 2 H+ + NADH  (cytosol)
   Genes: WP_006689143.1

11. Uridine hydrolase, EC 3.2.2.3
   H2O + Uridine -> D-Ribose + Uracil  (cytosol)

12. Ribokinase, EC 2.7.1.15
   ATP + D-Ribose -> ADP + H+ + Alpha-D-Ribose 5-phosphate  (cytosol)

13. Acetate-CoA ligase (ADP-forming), EC 6.2.1.13
   ATP + CoA + Propionate (n-C3:0) -> ADP + Phosphate + Propanoyl-CoA  (cytosol)

14. Phosphate acetyltransferase, EC 2.3.1.8
   Phosphate + Propanoyl-CoA -> CoA + Propanoyl phosphate  (cytosol)
   Genes: WP_006688802.1

15. Propionate kinase, EC 2.7.2.15
   ADP + Propanoyl phosphate <-> ATP + Propionate (n-C3:0)  (cytosol)
   Genes: WP_006688690.1

Genes: WP_006689143.1, WP_006688665.1, WP_006688583.1, WP_006688719.1, WP_010891810.1, WP_006688690.1, WP_006688802.1

Subsystem: Alternate Carbon Metabolism